D-Arginine and D-ornithine metabolism in Bacillus amyloliquefaciens (strain ATCC 23350 / DSM 7 / BCRC 11601 / NBRC 15535 / NRRL B-14393)
Subsystem of Path2Models BMID000000141867, a genome-scale metabolic model of Bacillus amyloliquefaciens (strain ATCC 23350 / DSM 7 / BCRC 11601 / NBRC 15535 / NRRL B-14393). It holds 3 reactions and 1 gene.
The model assigns no subsystems; reactions are grouped by the KEGG pathway of their KEGG reaction, so a group may be only a fragment of its pathway. Arrows are two-way because the pipeline did not curate directions.

1. D-Arginine:2-oxoglutarate aminotransferase (MNXR15203_i), EC 2.6.1.21
   D-argininium(1+) + a 2-oxocarboxylate <-> 5-guanidino-2-oxopentanoate + a D-amino acid  (intracellular)
   Genes: BAMF_1060

2. D-Ornithine:2-oxoglutarate aminotransferase (MNXR15056_i), EC 2.6.1.21
   D-ornithinium(1+) + a 2-oxocarboxylate <-> 5-amino-2-oxopentanoic acid zwitterion + a D-amino acid  (intracellular)
   Genes: BAMF_1060

3. D-Ornithine:oxygen oxidoreductase (deaminating) (MNXR1771_i), EC 1.4.3.3
   NH4(+) + 5-amino-2-oxopentanoic acid zwitterion + hydrogen peroxide <-> D-ornithinium(1+) + H2O + dioxygen  (intracellular)
   Genes: BAMF_1060